# Sulfur cycle - Candidatus Blochmanniella chromaiodes
KEGG pathway bchr01320
Organism: Candidatus Blochmanniella chromaiodes (Prokaryotes > Bacteria > Enterobacteria > Blochmanniella)
Derived from the reference map by orthology, which does not show that the pathway is active here.
Class: Pathway map

[Assimilatory sulfate reduction, sulfate => H2S (module M00176, complete in this genome)]
1. Sulfate => Adenylyl sulfate. ATP + Sulfate <=> Diphosphate + Adenylyl sulfate (R00529, EC 2.7.7.4). Catalysed by sulfate adenylyltransferase subunit 1: cysN (BCHRO640_169); sulfate adenylyltransferase subunit 2: cysD (BCHRO640_168).
2. Adenylyl sulfate => 3'-Phosphoadenylyl sulfate. ATP + Adenylyl sulfate <=> ADP + 3'-Phosphoadenylyl sulfate (R00509, EC 2.7.1.25). Catalysed by adenylylsulfate kinase: cysC (BCHRO640_170).
3. 3'-Phosphoadenylyl sulfate => Sulfite. Thioredoxin + 3'-Phosphoadenylyl sulfate <=> Thioredoxin disulfide + Sulfite + Adenosine 3',5'-bisphosphate (R02021, EC 1.8.4.8). Catalysed by phosphoadenosine phosphosulfate reductase: cysH (BCHRO640_166).
4. Sulfite => Hydrogen sulfide. Hydrogen sulfide + 3 NADP+ + 3 H2O <=> Sulfite + 3 NADPH + 3 H+ (R00858, EC 1.8.1.2). Catalysed by sulfite reductase (NADPH) flavoprotein alpha-component: cysJ (BCHRO640_164); sulfite reductase (NADPH) hemoprotein beta-component: cysI (BCHRO640_165).

[Further reactions]
* Hydrogen sulfide => L-Cysteine. O-Acetyl-L-serine + Hydrogen sulfide <=> L-Cysteine + Acetate (R00897, EC 2.5.1.47). Catalysed by cysteine synthase: cysK (BCHRO640_540).

[Modules complete in this genome]
* Cysteine biosynthesis, serine => cysteine (M00021)
* Assimilatory sulfate reduction, sulfate => H2S (M00176)
